DL (cumbof/muODE): mycobacterial sulfolipid biosynthesis
Organism: an organism or community that the file does not name
6 reactions and 2 genes.

1. Dodecanoyl-[acyl-carrier-protein] hydrolase, EC 3.1.2.21
   H2O + Dodecanoyl-ACP -> H+ + ACP + ddca  (cytosol)
   Genes: CP102280_1_534 or CP102280_1_540

2. fatty-acyl-ACP hydrolase, EC 3.1.2.14
   H2O + Decanoyl-ACP -> H+ + ACP + Decanoate  (cytosol)

3. fatty-acyl-ACP hydrolase, EC 3.1.2.14
   H2O + Myristoyl-ACP -> H+ + ACP + Myristic acid  (cytosol)

4. fatty-acyl-ACP hydrolase, EC 3.1.2.14
   H2O + Octanoyl-ACP -> H+ + ACP + octanoate  (cytosol)

5. fatty-acyl-ACP hydrolase, EC 3.1.2.14
   H2O + Octadecanoyl-ACP -> H+ + ACP + ocdca  (cytosol)

6. RXN-9548, EC 3.1.2.14
   H2O + Stearoyl-[acyl-carrier protein] -> H+ + ACP + ocdca  (cytosol)